AGORA2 Escherichia coli 5 0959: Miscellaneous
Organism: Escherichia coli 5 0959
15 reactions and 28 genes.

1. ADP:alpha-D-aldose-1-phosphate adenylyltransferase (AAPAT)
   ADP + beta-L-Aldose 1-phosphate <=> ADP-aldose + phosphate  (cytosol)
   Genes: WP_001090329.1

2. Amide hydrolase (AMDH)
   Amide + H2O <=> R total + Ammonium  (cytosol)
   Genes: WP_001370239.1 or EC50959_RS22950

3. cyclic 2,3-diphosphoglycerate synthase (CSDPGS)
   2,3-bisphosphonato-D-glycerate(5-) + ATP + H+ <=> ADP + Cyclic 2,3-bisphospho-D-glycerate + phosphate  (cytosol)
   Genes: EC50959_RS16680 or WP_001219242.1

4. D-Glyceraldehyde 3-phosphate phosphatase (GLYALDPP)
   L-arginine + Glyceraldehyde 3-phosphate <=> H+ + L-N2-(2-Carboxyethyl)arginine + phosphate  (cytosol)
   Genes: WP_000357259.1 or EC50959_RS19245

5. Carboxylic Acid Dissociation (H2CO3D), EC 4.2.1.1
   CO2 + H2O <=> H+ + Bicarbonate  (cytosol)
   Genes: (EC50959_RS15345 or EC50959_RS14360 or WP_000658652.1) or WP_000651602.1

6. Peptidylproline Cis-Trans-Isomerase (HMR_9492), EC 5.2.1.8
   Peptidylproline-(Omega=0) <=> Peptidylproline-(Omega=180)  (cytosol)
   Genes: WP_000861333.1

7. Aminoacyl-tRNA Aminoacylhydrolase (HMR_9522), EC 3.1.1.29
   N-Substituted-Aminoacyl-tRNA + H2O => N-Substituted-Amino-Acid + tRNA  (cytosol)
   Genes: EC50959_RS22290

8. alcohol:NAD+ oxidoreductase (OHNADOR)
   2-Hydroxymethylnaphthalene + NAD+ <=> 2-Naphthaldehyde + H+ + NADH  (cytosol)
   Genes: EC50959_RS22550 or EC50959_RS21105 or EC50959_RS14425 or EC50959_RS01295 or WP_000737334.1 or EC50959_RS02845 or EC50959_RS09865 or WP_024026098.1

9. alcohol:NAD+ oxidoreductase (OHOR)
   1-Hydroxymethylnaphthalene + NAD+ <=> 1-Naphthaldehyde + H+ + NADH  (cytosol)
   Genes: EC50959_RS22550 or WP_024026098.1 or EC50959_RS09865 or EC50959_RS02845 or WP_000737334.1 or EC50959_RS14425 or EC50959_RS01295 or EC50959_RS21105

10. Orthophosphoric-monoester phosphohydrolase (alkaline optimum) (OPMEPH)
   H2O + Phosphate monoester <=> H+ + alcohol + phosphate  (cytosol)
   Genes: WP_000114235.1

11. NAD+:peptide-diphthamide N-(ADP-D-ribosyl)transferase (PDT)
   NAD+ + Peptide diphthamide <=> H+ + Nicotinamide + Peptide N-(ADP-D-ribosyl)diphthamide  (cytosol)
   Genes: EC50959_RS16035 or WP_000477794.1

12. primary_alcohol:NAD+ oxidoreductase (POHNADOR)
   Primary alcohol + NAD+ <=> Aldehyde + H+ + NADH  (cytosol)
   Genes: EC50959_RS22550 or EC50959_RS02845 or WP_000737334.1 or EC50959_RS21105 or EC50959_RS01295 or EC50959_RS14425 or EC50959_RS09865 or WP_024026098.1

13. [Acetyl-CoA carboxylase] phosphate phosphohydrolase (PPH)
   [Acetyl-CoA carboxylase] phosphate + H2O <=> [Acetyl-CoA carboxylase] + H+ + phosphate  (cytosol)
   Genes: WP_000482901.1 or WP_000057870.1

14. Peroxidase (Multiple Substrates) (PRDX), EC 1.11.1.21, 1.11.1.6, 1.11.1.7
   Hydrogen peroxide + methanol => formaldehyde + 2 H2O  (cytosol)
   Genes: (EC50959_RS22880 or EC50959_RS04045) or EC50959_RS22880

15. Secondary_alcohol:NAD+ oxidoreductase (SOHOR)
   Secondary alcohol + NAD+ <=> H+ + Ketone + NADH  (cytosol)
   Genes: EC50959_RS22550 or EC50959_RS02845 or WP_000737334.1 or EC50959_RS14425 or EC50959_RS01295 or EC50959_RS21105 or WP_024026098.1 or EC50959_RS09865

Genes: WP_001090329.1, WP_001370239.1, EC50959_RS22950, EC50959_RS16680, WP_001219242.1, WP_000357259.1, EC50959_RS19245, EC50959_RS15345, EC50959_RS14360, WP_000658652.1, WP_000651602.1, WP_000861333.1, EC50959_RS22290, EC50959_RS22550, EC50959_RS21105, EC50959_RS14425, EC50959_RS01295, WP_000737334.1, EC50959_RS02845, EC50959_RS09865, WP_024026098.1, WP_000114235.1, EC50959_RS16035, WP_000477794.1, WP_000482901.1, WP_000057870.1, EC50959_RS22880, EC50959_RS04045